Cardiolipin Biosynthesis CL(a-15:0/i-15:0/i-18:0/22:0) (PW535791)

Organism: Mus musculus
Category: Metabolic
Propagated by homology from PW412058

Summary:
Cardiolipin (CL) is an important component of the inner mitochondrial membrane where it constitutes about 20% of the total lipid composition. It is essential for the optimal function of numerous enzymes that are involved in mitochondrial energy metabolism (Wikipedia). Cardiolipin biosynthesis occurs mainly in the mitochondria, but there also exists an alternative synthesis route for CDP-diacylglycerol that takes place in the endoplasmic reticulum. This second route may supplement this pathway. All membrane-localized enzymes are coloured dark green in the image. First, dihydroxyacetone phosphate (or glycerone phosphate) from glycolysis is used by the cytosolic enzyme glycerol-3-phosphate dehydrogenase [NAD(+)] to synthesize sn-glycerol 3-phosphate. Second, the mitochondrial outer membrane enzyme glycerol-3-phosphate acyltransferase esterifies an acyl-group to the sn-1 position of sn-glycerol 3-phosphate to form 1-acyl-sn-glycerol 3-phosphate (lysophosphatidic acid or LPA). Third, the enzyme 1-acyl-sn-glycerol-3-phosphate acyltransferase converts LPA into phosphatidic acid (PA or 1,2-diacyl-sn-glycerol 3-phosphate) by esterifying an acyl-group to the sn-2 position of the glycerol backbone. PA is then transferred to the inner mitochondrial membrane to continue cardiolipin synthesis. Fourth, magnesium-dependent phosphatidate cytidylyltransferase catalyzes the conversion of PA into CDP-diacylglycerol. Fifth, CDP-diacylglycerol--glycerol-3-phosphate 3-phosphatidyltransferase synthesizes phosphatidylglycerophosphate (PGP). Sixth, phosphatidylglycerophosphatase and protein-tyrosine phosphatase dephosphorylates PGP to form phosphatidylglycerol (PG). Last, cardiolipin synthase catalyzes the synthesis of cardiolipin by transferring a phosphatidyl group from a second CDP-diacylglycerol to PG. It requires a divalent metal cation cofactor.

Proteins:
Glycerol-3-phosphate dehydrogenase [NAD(+)], cytoplasmic (Gpd1, P13707); Glycerol-3-phosphate dehydrogenase [NAD(+)], cytoplasmic (Gpd1, Q5DTS5); 1-Acyl-sn-glycerol-3-phosphate acyltransferase epsilon (Agpat5, Q9D1E8); 1-acyl-sn-glycerol-3-phosphate acyltransferase epsilon (Agpat5, Q8CGN6); Phosphatidate cytidylyltransferase 2 (Cds2, Q99L43); Phosphatidate cytidylyltransferase 2 (Cds2, Q6NSU1); CDP-diacylglycerol--glycerol-3-phosphate 3-phosphatidyltransferase, mitochondrial (Pgs1, Q8BHF7); CDP-diacylglycerol--glycerol-3-phosphate 3-phosphatidyltransferase, mitochondrial (Pgs1, Q8R4R7); Phosphatidylglycerophosphatase and protein-tyrosine phosphatase 1 (Ptpmt1, Q66GT5); Phosphatidylglycerophosphatase and protein-tyrosine phosphatase 1 (Ptpmt1, Q9D622); Glycerol-3-phosphate acyltransferase; Cardiolipin synthase

Genes in the diagram:
Gpam, Crls1

Metabolites:
Anteisopentadecanoyl-CoA; CDP-DG(a-15:0/i-15:0); Coenzyme A; Cytidine monophosphate; Cytidine triphosphate; Dihydroxyacetone phosphate; Glycerol 3-phosphate; Hydrogen Ion; Isopentadecanoyl-CoA; NAD; NADH; PG(16:0/16:0); Phosphate; Pyrophosphate; Water

Reactions among these elements:
1. Dihydroxyacetone phosphate + NADH => Glycerol 3-phosphate + NAD; enzyme: Glycerol-3-phosphate dehydrogenase [NAD(+)], cytoplasmic (Gpd1)